One subsystem of AGORA2 Escherichia coli TW10246, a genome-scale metabolic model of Escherichia coli TW10246, version 2.01: 5 reactions and 6 genes.

1. Arogenate dehydrogenase (NAD+), EC 1.3.1.43
   L-Arogenate + Nicotinamide adenine dinucleotide <=> Carbon dioxide + Nicotinamide adenine dinucleotide - reduced + L-tyrosine  (cytosol)
   Genes: 1005517.3.5215_10_23.peg

2. 2-iminoacetate synthase
   S-Adenosyl-L-methionine + Nicotinamide adenine dinucleotide phosphate - reduced + L-tyrosine <=> 5-Deoxyadenosine + proton + Iminoglycine + L-methionine + Nicotinamide adenine dinucleotide phosphate + p-Cresol  (cytosol)
   Genes: 1005517.3.19.peg

3. Tyrosine Transaminase, EC 2.6.1.1, 2.6.1.5, 2.6.1.57, 2.6.1.9
   2-Oxoglutarate + L-tyrosine <=> 3-(4-hydroxyphenyl)pyruvate + L-glutamate  (cytosol)
   Genes: 1005517.3.126_16.peg or 1005517.3.1343_16_21.peg or 1005517.3.1343_16_21.peg or 1005517.3.3129_20.peg

4. prephenate dehydrogenase, EC 1.3.1.12
   Nicotinamide adenine dinucleotide + Prephenate => 3-(4-hydroxyphenyl)pyruvate + Carbon dioxide + Nicotinamide adenine dinucleotide - reduced  (cytosol)
   Genes: 1005517.3.5215_10_23.peg

5. PrephenateNADP+ oxidoreductase(decarboxylating), EC 1.3.1.13
   Nicotinamide adenine dinucleotide phosphate + Prephenate => 3-(4-hydroxyphenyl)pyruvate + Carbon dioxide + Nicotinamide adenine dinucleotide phosphate - reduced  (cytosol)
   Genes: ECTW10246_RS01110

Subsystem: Tyrosine metabolism